Rhodosporidium toruloides-GEM_v1.3.0 (ranaabarghout/kinGEMs): Glutathione metabolism
Organism: Rhodotorula toruloides NP11
30 reactions and 26 genes.
The model file names no subsystems; reactions are grouped by the subsystem or pathway that their identifiers have in BiGG, VMH, KEGG or MetaCyc, so a group may be only a fragment of its pathway.

- isocitrate + NADP(+) -> 2-oxoglutarate + CO2 + NADPH in the peroxisome. isocitrate dehydrogenase (NADP+), peroxisomal (EC 1.1.1.42), encoded by RHTO_04315. Rhea 19629; KEGG R00267; MetaNetX MNXR100781;MNXR115983. Included by getModelFromHomology
- H+ + ornithine -> CO2 + putrescine in the cytoplasm. ornithine decarboxylase (EC 4.1.1.17), encoded by RHTO_05034. Rhea 22964; KEGG R00670; MetaNetX MNXR102209. Included by getModelFromHomology
- putrescine + S-adenosylmethioninamine -> 5'-S-methyl-5'-thioadenosine + H+ + spermidine in the cytoplasm. spermidine synthase (EC 2.5.1.16), encoded by RHTO_04540. Rhea 12721; KEGG R01920; MetaNetX MNXR95860. Included by getModelFromHomology
- S-adenosylmethioninamine + spermidine -> 5'-S-methyl-5'-thioadenosine + H+ + spermine in the cytoplasm. spermine synthase (EC 2.5.1.22), encoded by RHTO_04540. Rhea 19973; KEGG R02869; MetaNetX MNXR96042. Included by getModelFromHomology
- ADP + TRX1 -> dADP + H2O + TRX1 disulphide in the cytoplasm. ribonucleotide reductase (EC 1.17.4.1), encoded by RHTO_01070 or RHTO_04356 or RHTO_06445. KEGG R02017; MetaNetX MNXR104060. Included by getModelFromHomology
- ADP + TRX1 -> dADP + H2O + TRX1 disulphide in the nucleus. ribonucleotide reductase (EC 1.17.4.1), encoded by RHTO_01070 or RHTO_04356 or RHTO_06445. KEGG R02017; MetaNetX MNXR104060. Included by getModelFromHomology
- CDP + TRX1 -> dCDP + H2O + TRX1 disulphide in the cytoplasm. ribonucleotide reductase (EC 1.17.4.1), encoded by RHTO_01070 or RHTO_04356 or RHTO_06445. KEGG R02024; MetaNetX MNXR104064. Included by getModelFromHomology
- CDP + TRX1 -> dCDP + H2O + TRX1 disulphide in the nucleus. ribonucleotide reductase (EC 1.17.4.1), encoded by RHTO_01070 or RHTO_04356 or RHTO_06445. KEGG R02024; MetaNetX MNXR104064. Included by getModelFromHomology
- GDP + TRX1 -> dGDP + H2O + TRX1 disulphide in the cytoplasm. ribonucleotide reductase (EC 1.17.4.1), encoded by RHTO_01070 or RHTO_04356 or RHTO_06445. KEGG R02019; MetaNetX MNXR104062. Included by getModelFromHomology
- GDP + TRX1 -> dGDP + H2O + TRX1 disulphide in the nucleus. ribonucleotide reductase (EC 1.17.4.1), encoded by RHTO_01070 or RHTO_04356 or RHTO_06445. KEGG R02019; MetaNetX MNXR104062. Included by getModelFromHomology
- H+ + NADPH + TRX1 disulphide -> NADP(+) + TRX1 in the mitochondrion. thioredoxin reductase (NADPH) (EC 1.8.1.7, 1.8.1.9), encoded by (RHTO_05321 and RHTO_06693) or (RHTO_05321 and RHTO_03104). KEGG R02016; MetaNetX MNXR104766. Included by getModelFromHomology
- isocitrate + NADP(+) -> 2-oxoglutarate + CO2 + NADPH in the mitochondrion. isocitrate dehydrogenase (EC 1.1.1.42), encoded by RHTO_04315. Rhea 19629; KEGG R00267; MetaNetX MNXR100781;MNXR115983. Included by getModelFromHomology
- RX + glutathione -> HX + R-S-glutathione in the endoplasmic reticulum. Glutathione S-transferase 1 (EC 2.5.1.18) (GST-I), encoded by RHTO_00450. Rhea 16437; KEGG R03522; MetaNetX MNXR125877;MNXR132698. Included by getModelFromHomology
- ATP + 2 H2O + 5-oxo-L-proline -> ADP + H+ + L-glutamate + phosphate in the cytoplasm. 5-oxo-L-proline amidohydrolase (ATP-hydrolysing) (EC 3.5.2.9), encoded by RHTO_02952 or RHTO_04009 or RHTO_04010 or RHTO_05313. Rhea 10348; KEGG R00251; MetaNetX MNXR138674. Included by getModelFromHomology
- ATP + L-cysteine + L-glutamate -> ADP + H+ + L-gamma-glutamyl-L-cysteine + phosphate in the cytoplasm. gamma-glutamylcysteine synthetase (EC 6.3.2.2), encoded by RHTO_06095. Rhea 13285; KEGG R00894; MetaNetX MNXR100074. Included by getModelFromHomology
- ATP + L-gamma-glutamyl-L-cysteine + L-glycine -> ADP + glutathione + H+ + phosphate in the cytoplasm. glutathione synthetase (EC 6.3.2.3), encoded by RHTO_07794. Rhea 13557; KEGG R00497; MetaNetX MNXR100450. Included by getModelFromHomology
- glutathione + L-alanine -> L-cysteinylglycine + L-gamma-glutamyl-L-alanine in the cytoplasm. g-glutamyltransferase (EC 2.3.2.2, 3.4.19.13), encoded by RHTO_07703. MetaNetX MNXR100451;MNXR100452. Included by getModelFromHomology
- H2O + L-cysteinylglycine -> L-cysteine + L-glycine in the cytoplasm. L-cysteinylglycine dipeptidase (EC 3.4.13.-), encoded by RHTO_06921. Rhea 28783; KEGG R00899; MetaNetX MNXR95828. Included by getModelFromHomology
- 2 glutathione + hydrogen peroxide -> glutathione disulfide + 2 H2O in the cytoplasm. glutathione peridoxase (EC 1.11.1.15, 1.11.1.9), encoded by RHTO_00225 or RHTO_07569. Rhea 16833; KEGG R00274; MetaNetX MNXR100446. Included by getModelFromHomology
- glutathione disulfide + H+ + NADPH -> 2 glutathione + NADP(+) in the cytoplasm. glutathione oxidoreductase (EC 1.8.1.7), encoded by (RHTO_04201 and RHTO_03104) or (RHTO_05219 and RHTO_03104). Rhea 11740; KEGG R00115; MetaNetX MNXR100098. Included by getModelFromHomology
- glutathione + RX -> HX + R-S-glutathione in the cytoplasm. Glutathione S-transferase 1 (EC 2.5.1.18) (GST-I), encoded by RHTO_00710. Rhea 16437; KEGG R03522; MetaNetX MNXR125877;MNXR132698. Included by getModelFromHomology
- glutathione + H2O -> L-cysteinylglycine + L-glutamate in the cytoplasm. glutathione gamma-glutamylaminopeptidase (EC 3.4.19.13), encoded by RHTO_06762. Rhea 28807; KEGG R00494; MetaNetX MNXR100136. Included by getModelFromHomology
- D-glucose 6-phosphate + NADP(+) -> 6-O-phosphono-D-glucono-1,5-lactone + H+ + NADPH in the cytoplasm. glucose 6-phosphate dehydrogenase (EC 1.1.1.49), encoded by RHTO_07853. Rhea 15841; KEGG R00835; MetaNetX MNXR99907. Included by getModelFromHomology
- isocitrate + NADP(+) -> 2-oxoglutarate + CO2 + NADPH in the cytoplasm. isocitrate dehydrogenase (NADP) (EC 1.1.1.42), encoded by RHTO_04315. Rhea 19629; KEGG R00267; MetaNetX MNXR100781;MNXR115983. Included by getModelFromHomology
- 6-phospho-D-gluconate + NADP(+) -> CO2 + D-ribulose 5-phosphate + NADPH in the cytoplasm. phosphogluconate dehydrogenase (EC 1.1.1.44), encoded by RHTO_02788. Rhea 10116; KEGG R01528; MetaNetX MNXR100389. Included by getModelFromHomology
- RX + glutathione -> HX + R-S-glutathione in the peroxisome. Glutathione S-transferase omega-like 2 (EC 2.5.1.18) (Extracellular mutant protein 4) (Glutathione-dependent dehydroascorbate reductase) (EC 1.8.5.1), encoded by RHTO_00710. Rhea 16437; KEGG R03522; MetaNetX MNXR125877;MNXR132698. Included by getModelFromHomology
- H2O + R-S-Cysteinylglycine -> L-glycine + S-Substituted L-cysteine in the cytoplasm. Cys-Gly metallodipeptidase DUG1 (EC 3.4.13.-) (Deficient in utilization of glutathione protein 1) (GSH degradosomal complex subunit DUG1), encoded by RHTO_06921. KEGG R04951; MetaNetX MNXR109244. Included by getModelFromHomology
- 5-oxoproline + ATP + 2 H2O -> ADP + L-glutamate + phosphate in the cytoplasm. 5-oxo-L-proline amidohydrolase (ATP-hydrolysing) (EC 3.5.2.9), encoded by RHTO_02952 or RHTO_04009 or RHTO_04010 or RHTO_05313. Rhea 10348; KEGG R00251; MetaNetX MNXR124116;MNXR138674. Included by getModelFromHomology
- glutathione disulfide + H+ + NADPH -> 2 glutathione + NADP(+) in the mitochondrion. glutathione oxidoreductase (EC 1.8.1.7), encoded by RHTO_04201 and RHTO_03104. Rhea 11740; KEGG R00115; MetaNetX MNXR100098. Included by getModelFromHomology
- 2 glutathione + hydrogen peroxide -> glutathione disulfide + 2 H2O in the mitochondrion. glutathione peroxidase, mitochondria, encoded by RHTO_04201. Rhea 16833; KEGG R00274; MetaNetX MNXR100446. Included by getModelFromHomology